One carbon pool by folate in Chitinophaga pinensis DSM 2588
Subsystem of KBase model GCF_000024005.1, a genome-scale metabolic model of Chitinophaga pinensis DSM 2588. It holds 7 reactions and 9 genes.
The model file names no subsystems; reactions are grouped by the subsystem or pathway that their identifiers have in BiGG, VMH, KEGG or MetaCyc, so a group may be only a fragment of its pathway.

1. 5-methyltetrahydrofolate:NADP+ oxidoreductase (rxn00910_c0), EC 1.5.1.20
   NADP + 5-Methyltetrahydrofolate <=> NADPH + H+ + 5-10-Methylenetetrahydrofolate  (cytosol)
   Genes: CPIN_RS04270 and CPIN_RS32550

2. 5,10-methylenetetrahydrofolate:NADP+ oxidoreductase (rxn00907_c0), EC 1.5.1.5
   NADP + 5-10-Methylenetetrahydrofolate <=> NADPH + 5-10-Methenyltetrahydrofolate  (cytosol)
   Genes: CPIN_RS34325

3. 5,10-Methenyltetrahydrofolate 5-hydrolase(decyclizing) (rxn01211_c0), EC 3.5.4.9
   H2O + 5-10-Methenyltetrahydrofolate <=> H+ + 10-Formyltetrahydrofolate  (cytosol)
   Genes: CPIN_RS34325

4. 5-methyltetrahydrofolate:NAD+ oxidoreductase (rxn04954_c0), EC 1.5.1.20
   NAD + 5-Methyltetrahydrofolate <=> NADH + H+ + 5-10-Methylenetetrahydrofolate  (cytosol)
   Genes: CPIN_RS04270 and CPIN_RS32550

5. 5-Formyltetrahydrofolate cyclo-ligase (ADP-forming) (rxn01653_c0), EC 6.3.3.2
   ATP + 5-Formyltetrahydrofolate => ADP + Phosphate + 5-10-Methenyltetrahydrofolate  (cytosol)
   Genes: CPIN_RS18215

6. 5,6,7,8-Tetrahydrofolate:NADP+ oxidoreductase (rxn00686_c0), EC 1.5.1.3
   NADP + Tetrahydrofolate <=> NADPH + H+ + Dihydrofolate  (cytosol)
   Genes: CPIN_RS33130 and CPIN_RS21330 and CPIN_RS31910 and CPIN_RS25645 and CPIN_RS12125

7. Dihydrofolate:NADP+ oxidoreductase (rxn01602_c0), EC 1.5.1.3
   NADP + Dihydrofolate <=> NADPH + H+ + Folate  (cytosol)
   Genes: CPIN_RS33130 and CPIN_RS21330 and CPIN_RS31910 and CPIN_RS25645 and CPIN_RS12125

Genes: CPIN_RS04270, CPIN_RS32550, CPIN_RS34325, CPIN_RS18215, CPIN_RS33130, CPIN_RS21330, CPIN_RS31910, CPIN_RS25645, CPIN_RS12125